A KEGG organism pathway
Organism: Thermotoga petrophila RKU-1 (Prokaryotes > Bacteria > Thermotogota > Thermotoga)
Projected from a reference pathway through KEGG orthologs, so not all of it need apply to this organism.

Reactions:
  D-Ribose 5-phosphate + D-Glyceraldehyde 3-phosphate + L-Glutamine => Pyridoxal phosphate. D-Ribose 5-phosphate + D-Glyceraldehyde 3-phosphate + L-Glutamine <=> Pyridoxal phosphate + L-Glutamate + 3 H2O + Orthophosphate (R10089, EC 4.3.3.6). Catalysed by pyridoxal 5'-phosphate synthase pdxS subunit: Tpet_0447; pyridoxal 5'-phosphate synthase pdxT subunit: Tpet_0448.
  O-Phospho-4-hydroxy-L-threonine => 4-Hydroxy-L-threonine. O-Phospho-4-hydroxy-L-threonine + H2O <=> 4-Hydroxy-L-threonine + Orthophosphate (R05086, EC 4.2.3.1). Catalysed by threonine synthase: Tpet_0374.

The pathway described above: Vitamin B6 metabolism - Thermotoga petrophila RKU-1
KEGG pathway tpt00750
Class: Metabolism > Metabolism of cofactors and vitamins

Modules complete in this genome:
  Pyridoxal phosphate biosynthesis, R5P + glyceraldehyde-3P + glutamine => pyridoxal-P (M00916)
